De Novo Triacylglycerol Biosynthesis TG(a-25:0/13:0/21:0) (PW164724)

Organism: Bos taurus
Category: Metabolic
Propagated by homology from PW039707

Description:
A triglyceride (TG, triacylglycerol, TAG, or triacylglyceride) is an ester derived from glycerol and three fatty acids. Triglycerides are the main constituents of body fat in humans and other animals, as well as vegetable fat. They are also present in the blood to enable the bidirectional transference of adipose fat and blood glucose from the liver, and are a major component of human skin oils. (Wikipedia) De novo biosynthesis of triglycerides is also known as the phosphatidic acid pathway, and it is mainly associated with the liver and adipose tissue. All membrane-localized enzymes are coloured dark green in the image. First, dihydroxyacetone phosphate (or glycerone phosphate) from glycolysis is used by the cytosolic enzyme glycerol-3-phosphate dehydrogenase [NAD(+)] to synthesize sn-glycerol 3-phosphate. Second, the mitochondrial outer membrane enzyme glycerol-3-phosphate acyltransferase esterifies an acyl-group to the sn-1 position of sn-glycerol 3-phosphate to form 1-acyl-sn-glycerol 3-phosphate (lysophosphatidic acid or LPA). The next three steps are localized to the endoplasmic reticulum membrane. The enzyme 1-acyl-sn-glycerol-3-phosphate acyltransferase converts LPA into phosphatidic acid (1,2-diacyl-sn-glycerol 3-phosphate) by esterifying an acyl-group to the sn-2 position of the glycerol backbone. Next, magnesium-dependent phosphatidate phosphatase catalyzes the conversion of phosphatidic acid into diacylglycerol. Last, the enzyme diacylglycerol O-acyltransferase synthesizes triacylglycerol from diacylglycerol and a fatty acyl-CoA.

Reactions among these elements:
1. Dihydroxyacetone phosphate + NADH => Glycerol 3-phosphate + NAD; catalyst: Glycerol-3-phosphate dehydrogenase [NAD(+)], cytoplasmic (GPD1)
2. Anteisopentacosanoyl-CoA + Glycerol 3-phosphate => Coenzyme A + LysoPA(a-25:0/0:0); catalyst: Glycerol-3-phosphate acyltransferase (GNPAT)
3. LysoPA(a-25:0/0:0) + Tridecanoyl-CoA => Coenzyme A + PA(a-25:0/13:0); catalyst: 1-Acyl-sn-glycerol-3-phosphate acyltransferase (AGPAT1)
4. PA(a-25:0/13:0) + Water => DG(a-25:0/13:0/0:0) + Phosphate; catalyst: Phosphatidate phosphatase
5. DG(a-25:0/13:0/0:0) + Heneicosanoyl-CoA => TG(a-25:0/13:0/21:0) + Coenzyme A; catalyst: Diacylglycerol O-acyltransferase

Proteins:
Glycerol-3-phosphate dehydrogenase [NAD(+)], cytoplasmic (GPD1, Q5EA88)

Metabolites:
Anteisopentacosanoyl-CoA; Coenzyme A; DG(a-25:0/13:0/0:0); Dihydroxyacetone phosphate; Glycerol 3-phosphate; Heneicosanoyl-CoA; Hydrogen Ion; LysoPA(a-25:0/0:0); NAD; NADH; PA(a-25:0/13:0); Phosphate; TG(a-25:0/13:0/21:0); Tridecanoyl-CoA; Water